# Cardiolipin Biosynthesis CL(i-12:0/a-13:0/i-22:0/i-18:0)[rac] (SMP0542339)

Organism: Bos taurus
Category: Metabolite Pathway / Metabolic
Propagated by homology from SMP0357417

## Description
Cardiolipin (CL) is an important component of the inner mitochondrial membrane where it constitutes about 20% of the total lipid composition. It is essential for the optimal function of numerous enzymes that are involved in mitochondrial energy metabolism (Wikipedia). Cardiolipin biosynthesis occurs mainly in the mitochondria, but there also exists an alternative synthesis route for CDP-diacylglycerol that takes place in the endoplasmic reticulum. This second route may supplement this pathway. All membrane-localized enzymes are coloured dark green in the image. First, dihydroxyacetone phosphate (or glycerone phosphate) from glycolysis is used by the cytosolic enzyme glycerol-3-phosphate dehydrogenase [NAD(+)] to synthesize sn-glycerol 3-phosphate. Second, the mitochondrial outer membrane enzyme glycerol-3-phosphate acyltransferase esterifies an acyl-group to the sn-1 position of sn-glycerol 3-phosphate to form 1-acyl-sn-glycerol 3-phosphate (lysophosphatidic acid or LPA). Third, the enzyme 1-acyl-sn-glycerol-3-phosphate acyltransferase converts LPA into phosphatidic acid (PA or 1,2-diacyl-sn-glycerol 3-phosphate) by esterifying an acyl-group to the sn-2 position of the glycerol backbone. PA is then transferred to the inner mitochondrial membrane to continue cardiolipin synthesis. Fourth, magnesium-dependent phosphatidate cytidylyltransferase catalyzes the conversion of PA into CDP-diacylglycerol. Fifth, CDP-diacylglycerol--glycerol-3-phosphate 3-phosphatidyltransferase synthesizes phosphatidylglycerophosphate (PGP). Sixth, phosphatidylglycerophosphatase and protein-tyrosine phosphatase dephosphorylates PGP to form phosphatidylglycerol (PG). Last, cardiolipin synthase catalyzes the synthesis of cardiolipin by transferring a phosphatidyl group from a second CDP-diacylglycerol to PG. It requires a divalent metal cation cofactor.

## Reactions among these elements
1. Dihydroxyacetone phosphate + NADH => Glycerol 3-phosphate + NAD; catalyst: Glycerol-3-phosphate dehydrogenase [NAD(+)], cytoplasmic (GPD1)
2. Isododecanoyl-CoA + Glycerol 3-phosphate => Coenzyme A + LysoPA(i-12:0/0:0); catalyst: Glycerol-3-phosphate acyltransferase
3. LysoPA(i-12:0/0:0) + Anteisotridecanoyl-CoA => PA(i-12:0/a-13:0) + Coenzyme A; catalyst: 1-Acyl-sn-glycerol-3-phosphate acyltransferase epsilon
4. Cytidine triphosphate + PA(i-12:0/a-13:0) => Pyrophosphate + CDP-DG(i-12:0/a-13:0); catalyst: Phosphatidate cytidylyltransferase 2
5. CDP-DG(i-12:0/a-13:0) + Glycerol 3-phosphate => PGP(i-12:0/a-13:0) + Cytidine monophosphate; catalyst: CDP-diacylglycerol--glycerol-3-phosphate 3-phosphatidyltransferase, mitochondrial

## Proteins
Glycerol-3-phosphate dehydrogenase [NAD(+)], cytoplasmic (GPD1, Q5EA88); Glycerol-3-phosphate dehydrogenase [NAD(+)], cytoplasmic (GPD1, Q2HJE6); Phosphatidate cytidylyltransferase 2 (CDS2, A0JNC1); CDP-diacylglycerol--glycerol-3-phosphate 3-phosphatidyltransferase, mitochondrial (PGS1, Q2KJ28); Glycerol-3-phosphate acyltransferase; 1-Acyl-sn-glycerol-3-phosphate acyltransferase epsilon; Phosphatidylglycerophosphatase and protein-tyrosine phosphatase 1; Cardiolipin synthase

## Genes in the diagram
GPAM, AGPAT4, PTPMT1, CRLS1

## Metabolites
Anteisotridecanoyl-CoA; CDP-DG(i-12:0/a-13:0); CDP-DG(i-22:0/i-18:0); Coenzyme A; Cytidine monophosphate; Cytidine triphosphate; Dihydroxyacetone phosphate; Glycerol 3-phosphate; Hydrogen Ion; Isododecanoyl-CoA; LysoPA(i-12:0/0:0); NAD; NADH; PA(i-12:0/a-13:0); PG(16:0/16:0); PGP(i-12:0/a-13:0); Phosphate; Pyrophosphate; Water

## References
PMID 16305752, PMID 16276094, PMID 19393038